A KEGG organism pathway
Organism: Klebsiella pneumoniae subsp. pneumoniae KPNIH27 (Prokaryotes > Bacteria > Enterobacteria > Klebsiella)
Projected from a reference pathway through KEGG orthologs, so not all of it need apply to this organism.

[Reaction sequence 1 (genes listed for only part of it)]
1) D-Glucose 1-phosphate => dTDP-glucose. dTTP + D-Glucose 1-phosphate <=> Diphosphate + dTDP-glucose (R02328, EC 2.7.7.24). Catalysed by glucose-1-phosphate thymidylyltransferase: KPNIH27_00745.
2) dTDP-glucose => dTDP-4-oxo-6-deoxy-D-glucose. dTDP-glucose <=> dTDP-4-oxo-6-deoxy-D-glucose + H2O (R06513, EC 4.2.1.46). Catalysed by dTDP-glucose 4,6-dehydratase: KPNIH27_00740.
3) dTDP-4-oxo-6-deoxy-D-glucose => dTDP-4-dehydro-beta-L-rhamnose. Reaction R06514. No gene is listed for this step.
4) dTDP-4-dehydro-beta-L-rhamnose => dTDP-L-rhamnose. Reaction R02777. No gene is listed for this step.

[Compounds on the reference map, across all species]
D-Glucose 1-phosphate; dTDP-4-dehydro-beta-L-rhamnose; dTDP-glucose; dTDP-6-deoxy-beta-L-talose; dTDP-L-rhamnose; dTDP-4-amino-4,6-dideoxy-D-glucose; dTDP-D-glucuronate; dTDP-3,4-dioxo-2,6-dideoxy-D-glucose; dTDP-D-fucose; dTDP-4-dimethylamino-4,6-dideoxy-5-C-methyl-D-allose; dTDP-4-oxo-5-C-methyl-L-rhamnose; dTDP-4-amino-4,6-dideoxy-5-C-methyl-D-allose; dTDP-4-oxo-6-deoxy-D-glucose; dTDP-3-oxo-6-deoxy-D-glucose; dTDP-3-oxo-4,6-dideoxy-D-glucose; dTDP-3-amino-3,4,6-trideoxy-D-glucose; dTDP-D-desosamine; dTDP-6-deoxy-D-allose; dTDP-3-methyl-4-oxo-2,6-dideoxy-L-allose; dTDP-L-mycarose; Maltol; dTDP-L-megosamine; dTDP-L-olivose; dTDP-L-oleandrose; dTDP-4-oxo-2,6-dideoxy-D-glucose; dTDP-3-amino-3,6-dideoxy-D-glucose; dTDP-4-oxo-6-deoxy-D-allose; dTDP-4-oxo-2,6-dideoxy-L-mannose; dTDP-4-oxo-2,6-dideoxy-D-allose; dTDP-D-mycaminose; dTDP-3-amino-2,3,6-trideoxy-4-keto-D-glucose; dTDP-5-dimethyl-L-lyxose; dTDP-3-oxo-2,6-dideoxy-D-glucose; dTDP-2,6-dideoxy-D-kanosamine; dTDP-D-angolosamine; dTDP-4-oxo-2,3,6-trideoxy-D-glucose; dTDP-4-amino-2,3,4,6-tetradeoxy-D-glucose; dTDP-D-forosamine; dTDP-3-methyl-4-oxo-2,6-dideoxy-D-glucose; dTDP-3-amino-3,6-dideoxy-alpha-D-galactopyranose; dTDP-3-dimethylamino-3,6-dideoxy-alpha-D-galactopyranose; dTDP-3-dehydro-6-deoxy-alpha-D-galactopyranose; dTDP-3-acetamido-3,6-dideoxy-alpha-D-galactopyranose; dTDP-alpha-D-fucofuranose; dTDP-3-O-methyl-4-oxo-2,6-dideoxy-L-mannose; dTDP-3-N,N-dimethylamino-2,3,6-trideoxy-4-keto-D-glucose; dTDP-3-N,N-dimethylamino-4-oxo-2,3,6-trideoxy-L-allose; dTDP-4-hydroxyamino-4,6-dideoxy-alpha-D-glucose; dTDP-4-deoxy-4-thio-alpha-D-digitoxose; dTDP-3-O-methyl-beta-L-rhamnose; dTDP-4-oxo-alpha-D-xylose; dTDP-4-oxo-2-deoxy-alpha-D-pentos-2-ene; dTDP-4-oxo-2-deoxy-beta-L-xylose; dTDP-4-amino-2,4-dideoxy-beta-L-xylose; dTDP-4-methylamino-2,4-dideoxy-beta-L-xylose; dTDP-4-ethylamino-3-O-methyl-2,4-dideoxy-L-threo-pentopyranose; dTDP-3-methyl-4-oxo-alpha-D-ribopyranose; dTDP-madurosamine

The pathway described above: Polyketide sugar unit biosynthesis - Klebsiella pneumoniae subsp. pneumoniae KPNIH27
KEGG pathway kpz00523
Class: Metabolism > Metabolism of terpenoids and polyketides

[Related pathways]
* Novobiocin biosynthesis; Amino sugar and nucleotide sugar metabolism; Streptomycin biosynthesis
